Cardiolipin Biosynthesis CL(15:0/a-15:0/i-17:0/i-24:0) (SMP0222562, PW224255)

Organism: Homo sapiens
Category: Metabolite Pathway / Metabolic

Description:
Cardiolipin (CL) is an important component of the inner mitochondrial membrane where it constitutes about 20% of the total lipid composition. It is essential for the optimal function of numerous enzymes that are involved in mitochondrial energy metabolism (Wikipedia). Cardiolipin biosynthesis occurs mainly in the mitochondria, but there also exists an alternative synthesis route for CDP-diacylglycerol that takes place in the endoplasmic reticulum. This second route may supplement this pathway. All membrane-localized enzymes are coloured dark green in the image. First, dihydroxyacetone phosphate (or glycerone phosphate) from glycolysis is used by the cytosolic enzyme glycerol-3-phosphate dehydrogenase [NAD(+)] to synthesize sn-glycerol 3-phosphate. Second, the mitochondrial outer membrane enzyme glycerol-3-phosphate acyltransferase esterifies an acyl-group to the sn-1 position of sn-glycerol 3-phosphate to form 1-acyl-sn-glycerol 3-phosphate (lysophosphatidic acid or LPA). Third, the enzyme 1-acyl-sn-glycerol-3-phosphate acyltransferase converts LPA into phosphatidic acid (PA or 1,2-diacyl-sn-glycerol 3-phosphate) by esterifying an acyl-group to the sn-2 position of the glycerol backbone. PA is then transferred to the inner mitochondrial membrane to continue cardiolipin synthesis. Fourth, magnesium-dependent phosphatidate cytidylyltransferase catalyzes the conversion of PA into CDP-diacylglycerol. Fifth, CDP-diacylglycerol--glycerol-3-phosphate 3-phosphatidyltransferase synthesizes phosphatidylglycerophosphate (PGP). Sixth, phosphatidylglycerophosphatase and protein-tyrosine phosphatase dephosphorylates PGP to form phosphatidylglycerol (PG). Last, cardiolipin synthase catalyzes the synthesis of cardiolipin by transferring a phosphatidyl group from a second CDP-diacylglycerol to PG. It requires a divalent metal cation cofactor.

Proteins:
Glycerol-3-phosphate dehydrogenase [NAD(+)], cytoplasmic (GPD1, P21695); 1-Acyl-sn-glycerol-3-phosphate acyltransferase epsilon (AGPAT5, Q9NUQ2); Phosphatidate cytidylyltransferase 2 (CDS2, O95674); CDP-diacylglycerol--glycerol-3-phosphate 3-phosphatidyltransferase, mitochondrial (PGS1, Q32NB8); Phosphatidylglycerophosphatase and protein-tyrosine phosphatase 1 (PTPMT1, Q8WUK0); Cardiolipin synthase (CRLS1, Q9UJA2); Glycerol-3-phosphate acyltransferase

Genes in the diagram:
GPAM

Metabolites:
CDP-DG(15:0/15:0); Coenzyme A; Cytidine monophosphate; Cytidine triphosphate; Dihydroxyacetone phosphate; Glycerol 3-phosphate; Hydrogen Ion; LysoPA(15:0/0:0); NAD; NADH; Oleoyl-CoA; PA(15:0/15:0); PG(16:0/16:0); PGP(15:0/15:0); Phosphate; Pyrophosphate; Tetradecanoyl-CoA ; Water

Reactions among these elements:
1. Dihydroxyacetone phosphate + NADH => Glycerol 3-phosphate + NAD; catalysed by Glycerol-3-phosphate dehydrogenase [NAD(+)], cytoplasmic (GPD1)
2. CDP-DG(15:0/15:0) + Glycerol 3-phosphate => PGP(15:0/15:0) + Cytidine monophosphate; catalysed by CDP-diacylglycerol--glycerol-3-phosphate 3-phosphatidyltransferase, mitochondrial

References:
PMID 16678169, PMID 21173190, PMID 22409430, PMID 18238778, PMID 16460752, PMID 24549054, PMID 7772607, PMID 14702039, PMID 17974005